One subsystem of List of metabolite (bioasp/meneco), a genome-scale metabolic model of an organism or community that the file does not name: 4 reactions.
The model file names no subsystems; reactions are grouped by the subsystem or pathway that their identifiers have in BiGG, VMH, KEGG or MetaCyc, so a group may be only a fragment of its pathway.

reaction | equation | compartment | EC | gene rule | PMID
alpha-D-Glucose 1-phosphate 1,6-phosphomutase | Glucose-1-phosphate <=> 6-O-phosphonato-alpha-D-glucopyranose | COO | - | - | -
D-Mannose 6-phosphate 1,6-phosphomutase | D-Mannose1-phosphate <=> D-mannose-6-phosphate | COO | - | - | -
D-mannose-6-phosphate aldose-ketose-isomerase | D-mannose-6-phosphate <=> 6-O-phosphonato-beta-D-fructofuranose | COO | - | - | -
UDPglucose:NAD+ oxidoreductase | 2 NAD + H2O + UDP-glucose => 2 NADH + 3 H+ + UDPglucuronate | COO | - | - | -

Subsystem: colanic acid building blocks biosynthesis